Lactobacillus plantarum WJL (Tjmoutinho/Lactobacillus): Anthocyanin biosynthesis
Organism: Lactiplantibacillus plantarum WJL
6 reactions and 1 gene.
The model file names no subsystems; reactions are grouped by the subsystem or pathway that their identifiers have in BiGG, VMH, KEGG or MetaCyc, so a group may be only a fragment of its pathway.

1. hydroxycinnamoyl-CoA:anthocyanidin 3,5-diglucoside 5-O-glucoside-6'''-O-hydroxycinnamoyltransferase, EC 2.3.1.153
   4-Coumaroyl-CoA + Pelargonin ⇌ CoA + Pelargonidin 3-O-beta-D-glucoside 5-O-(6-coumaroyl-beta-D-glucoside)  (cytosol)
   Genes: 1350466_._3_._peg_._1532

2. hydroxycinnamoyl-CoA:anthocyanidin 3,5-diglucoside 5-O-glucoside-6'''-O-hydroxycinnamoyltransferase, EC 2.3.1.153
   Caffeoyl-CoA + Cyanin ⇌ CoA + Cyanidin 3-glucoside 5-caffeoylglucoside  (cytosol)
   Genes: 1350466_._3_._peg_._1532

3. hydroxycinnamoyl-CoA:anthocyanidin 3,5-diglucoside 5-O-glucoside-6'''-O-hydroxycinnamoyltransferase, EC 2.3.1.153
   Caffeoyl-CoA + Delphin ⇌ CoA + Delphinidin 3-glucoside 5-caffoyl-glucoside  (cytosol)
   Genes: 1350466_._3_._peg_._1532

4. hydroxycinnamoyl-CoA:anthocyanidin 3,5-diglucoside 5-O-glucoside-6'''-O-hydroxycinnamoyltransferase, EC 2.3.1.153
   4-Coumaroyl-CoA + Delphin ⇌ CoA + Delphinidin 3-O-beta-D-glucoside 5-O-(6-coumaroyl-beta-D-glucoside)  (cytosol)
   Genes: 1350466_._3_._peg_._1532

5. hydroxycinnamoyl-CoA:anthocyanidin 3,5-diglucoside 5-O-glucoside-6'''-O-hydroxycinnamoyltransferase, EC 2.3.1.153
   Caffeoyl-CoA + Pelargonin ⇌ CoA + Pelargonidin 3-glucoside 5-caffeoylglucoside  (cytosol)
   Genes: 1350466_._3_._peg_._1532

6. hydroxycinnamoyl-CoA:anthocyanidin 3,5-diglucoside 5-O-glucoside-6'''-O-hydroxycinnamoyltransferase, EC 2.3.1.153
   4-Coumaroyl-CoA + Cyanin ⇌ CoA + Cyanidin 3-O-beta-D-glucoside 5-O-(6-coumaroyl-beta-D-glucoside)  (cytosol)
   Genes: 1350466_._3_._peg_._1532